Fatty acid oxidation in an organism or community that the file does not name
Subsystem of Automatically generated model for Zebrafish-Brain-dko - Zebrafish-Brain-dko (SimonLammmm/ad-pd-retinoid), a genome-scale metabolic model of an organism or community that the file does not name. It holds 10 reactions.
The model file names no subsystems; reactions are grouped by the subsystem or pathway that their identifiers have in BiGG, VMH, KEGG or MetaCyc, so a group may be only a fragment of its pathway.

1. trans-Dodec-2-enoyl-CoA reductase [mitochondrial inner membrane], EC 1.3.1.38
   NADP+ + Dodecanoyl-CoA (n-C12:0CoA) -> NADPH + H+ + Trans-Dodec-2-enoyl-CoA  (mitochondrial matrix)

2. (S)-3-Hydroxydodecanoyl-CoA hydro-lyase [mitochondria], EC 4.2.1.17
   (S)-3-Hydroxydodecanoyl-CoA <-> H2O + Trans-Dodec-2-enoyl-CoA  (mitochondrial matrix)

3. (S)-3-Hydroxytetradecanoyl-CoA:NAD+ oxidoreductase [mitochondria], EC 1.1.1.35, 1.1.1.211
   NAD+ + (S)-3-Hydroxytetradecanoyl-CoA <-> NADH + 3-Oxotetradecanoyl-CoA  (mitochondrial matrix)

4. (S)-3-hydroxydodecanoyl-CoA:NAD+ oxidoreductase [mitochondria], EC 1.1.1.35, 1.1.1.211
   NAD+ + (S)-3-Hydroxydodecanoyl-CoA <-> NADH + H+ + 3-Oxododecanoyl-CoA  (mitochondrial matrix)

5. (S)-hydroxydecanoyl-CoA:NAD+ oxidoreductase [mitochondria], EC 1.1.1.35, 1.1.1.211
   NAD+ + (S)-3-Hydroxydecanoyl-CoA <-> NADH + H+ + 3-Oxodecanoyl-CoA  (mitochondrial matrix)

6. (S)-Hydroxydecanoyl-CoA hydro-lyase [mitochondria], EC 4.2.1.17
   (S)-3-Hydroxydecanoyl-CoA <-> H2O + Trans-Dec-2-enoyl-CoA  (mitochondrial matrix)

7. trans-Dec-2-enoyl-CoA reductase [mitochondrial inner membrane], EC 1.3.1.38
   NADPH + H+ + Trans-Dec-2-enoyl-CoA -> NADP+ + Decanoyl-CoA (n-C10:0CoA)  (mitochondrial matrix)

8. acyl-CoA thioesterase family protein [cytosol], EC 3.1.2.2
   H2O [cytoplasm] + Lnlncacoa c [membrane] -> CoA [cytoplasm] + Linolenate [membrane]

9. production of propionylcarnitine [cytosol]
   Propanoyl-CoA + L-Carnitine -> CoA + propionyl-carnitine  (cytoplasm)

10. Beta oxidation of fatty acid [mitochondrial outer membrane], EC 6.2.1.3
   5 H2O [mitochondrial matrix] + 5 NAD+ [mitochondrial matrix] + 5 CoA [mitochondrial matrix] + 2 FAD [mitochondrial matrix] + Lnlncacoa c [membrane] -> 5 NADH [mitochondrial matrix] + 5 Acetyl-CoA [mitochondrial matrix] + 5 H+ [mitochondrial matrix] + 2 FADH2 [mitochondrial matrix] + Octanoyl-CoA (n-C8:0CoA) [mitochondrial matrix]